Metabolic pathways - Vibrio neocaledonicus (part 3 of 9)
KEGG pathway vnl01100
Organism: Vibrio neocaledonicus (Prokaryotes > Bacteria > other Gammaproteobacteria > Vibrio)
The steps and any description are KEGG's general ones. This genome's genes are matched to them by orthology.
Only part of this genome's gene assignments is listed here.

[Thiamine biosynthesis, prokaryotes, AIR (+ DXP/tyrosine) => TMP/TPP (module M00127, complete in this genome)]
Step 6: New starting compound: Aminoimidazole ribotide <=> 4-Amino-2-methyl-5-(phosphooxymethyl)pyrimidine. Aminoimidazole ribotide + S-Adenosyl-L-methionine <=> 4-Amino-2-methyl-5-(phosphooxymethyl)pyrimidine + 5'-Deoxyadenosine + L-Methionine + Formate + CO (R03472, EC 4.1.99.17). Catalysed by phosphomethylpyrimidine synthase: thiC (D3H41_16415).
Step 7: 4-Amino-2-methyl-5-(phosphooxymethyl)pyrimidine <=> 4-Amino-5-hydroxymethyl-2-methylpyrimidine diphosphate. ATP + 4-Amino-2-methyl-5-(phosphooxymethyl)pyrimidine <=> ADP + 4-Amino-5-hydroxymethyl-2-methylpyrimidine diphosphate (R04509, EC 2.7.4.7). Catalysed by hydroxymethylpyrimidine/phosphomethylpyrimidine kinase: thiD (D3H41_21995); hydroxymethylpyrimidine kinase / phosphomethylpyrimidine kinase / thiamine-phosphate diphosphorylase: D3H41_16410.
Step 8: 4-Amino-5-hydroxymethyl-2-methylpyrimidine diphosphate + 2-(2-Carboxy-4-methylthiazol-5-yl)ethyl phosphate <=> Thiamin monophosphate. 4-Amino-5-hydroxymethyl-2-methylpyrimidine diphosphate + 2-(2-Carboxy-4-methylthiazol-5-yl)ethyl phosphate <=> Thiamin monophosphate + Diphosphate + CO2 (R10712, EC 2.5.1.3). Catalysed by thiamine-phosphate pyrophosphorylase: thiE (D3H41_22025); hydroxymethylpyrimidine kinase / phosphomethylpyrimidine kinase / thiamine-phosphate diphosphorylase: D3H41_16410.
Step 9: Thiamin monophosphate <=> Thiamin diphosphate. ATP + Thiamin monophosphate <=> ADP + Thiamin diphosphate (R00617, EC 2.7.4.16). Catalysed by thiamine-monophosphate kinase: D3H41_03435.

[Deoxyribonucleotide biosynthesis, ADP/GDP/CDP/UDP => dATP/dGTP/dCTP/dUTP (module M00053, complete in this genome)]
Step 1: ADP <=> dADP. dADP + Thioredoxin disulfide + H2O <=> Thioredoxin + ADP (R02017, EC 1.17.4.1). Catalysed by ribonucleoside-diphosphate reductase alpha chain: D3H41_10585; ribonucleoside-diphosphate reductase beta chain: D3H41_10590.
Step 2: dADP <=> dATP. ATP + dADP <=> ADP + dATP (R01137, EC 2.7.4.6). Catalysed by nucleoside-diphosphate kinase: D3H41_02910.
Step 3: New starting compound: GDP <=> dGDP. dGDP + Thioredoxin disulfide + H2O <=> GDP + Thioredoxin (R02019, EC 1.17.4.1). Catalysed by ribonucleoside-diphosphate reductase alpha chain: D3H41_10585; ribonucleoside-diphosphate reductase beta chain: D3H41_10590.
Step 4: dGDP <=> dGTP. ATP + dGDP <=> ADP + dGTP (R01857, EC 2.7.4.6). Catalysed by nucleoside-diphosphate kinase: D3H41_02910.
Step 5: New starting compound: CDP <=> dCDP. dCDP + Thioredoxin disulfide + H2O <=> Thioredoxin + CDP (R02024, EC 1.17.4.1). Catalysed by ribonucleoside-diphosphate reductase alpha chain: D3H41_10585; ribonucleoside-diphosphate reductase beta chain: D3H41_10590.
Step 6: dCDP <=> dCTP. ATP + dCDP <=> ADP + dCTP (R02326, EC 2.7.4.6). Catalysed by nucleoside-diphosphate kinase: D3H41_02910.
Step 7: New starting compound: UDP <=> dUDP. dUDP + Thioredoxin disulfide + H2O <=> Thioredoxin + UDP (R02018, EC 1.17.4.1). Catalysed by ribonucleoside-diphosphate reductase alpha chain: D3H41_10585; ribonucleoside-diphosphate reductase beta chain: D3H41_10590.
Step 8: dUDP <=> dUTP. ATP + dUDP <=> ADP + dUTP (R02331, EC 2.7.4.6). Catalysed by nucleoside-diphosphate kinase: D3H41_02910.

[Gluconeogenesis, oxaloacetate => fructose-6P (module M00003, complete in this genome)]
Step 1: Oxaloacetate <=> Phosphoenolpyruvate. ATP + Oxaloacetate <=> ADP + Phosphoenolpyruvate + CO2 (R00341, EC 4.1.1.49). Catalysed by phosphoenolpyruvate carboxykinase (ATP): pckA (D3H41_00625).
Step 2: Phosphoenolpyruvate <=> 2-Phospho-D-glycerate. 2-Phospho-D-glycerate <=> Phosphoenolpyruvate + H2O (R00658, EC 4.2.1.11). Catalysed by enolase 1/2/3: D3H41_13860.
Step 3: 2-Phospho-D-glycerate <=> 3-Phospho-D-glycerate (R01518, EC 5.4.2.12). Catalysed by 2,3-bisphosphoglycerate-independent phosphoglycerate mutase: D3H41_15390.
Step 4: 3-Phospho-D-glycerate <=> 3-Phospho-D-glyceroyl phosphate. ATP + 3-Phospho-D-glycerate <=> ADP + 3-Phospho-D-glyceroyl phosphate (R01512, EC 2.7.2.3). Catalysed by phosphoglycerate kinase: pgk (D3H41_14065).
Step 5: 3-Phospho-D-glyceroyl phosphate <=> D-Glyceraldehyde 3-phosphate. D-Glyceraldehyde 3-phosphate + Orthophosphate + NAD+ <=> 3-Phospho-D-glyceroyl phosphate + NADH + H+ (R01061, EC 1.2.1.12). Catalysed by glyceraldehyde 3-phosphate dehydrogenase (phosphorylating): gap (D3H41_11775), D3H41_20320.
Step 6: D-Glyceraldehyde 3-phosphate <=> Glycerone phosphate (R01015, EC 5.3.1.1). Catalysed by triosephosphate isomerase (TIM): D3H41_01190.
Step 7: Glycerone phosphate + D-Glyceraldehyde 3-phosphate <=> D-Fructose 1,6-bisphosphate. D-Fructose 1,6-bisphosphate <=> Glycerone phosphate + D-Glyceraldehyde 3-phosphate (R01068, EC 4.1.2.13). Catalysed by fructose-bisphosphate aldolase, class II: D3H41_14060.
Step 8: D-Fructose 1,6-bisphosphate <=> D-Fructose 6-phosphate. D-Fructose 1,6-bisphosphate + H2O <=> D-Fructose 6-phosphate + Orthophosphate (R00762, EC 3.1.3.11). Catalysed by fructose-1,6-bisphosphatase II: glpX (D3H41_01220); fructose-1,6-bisphosphatase I: D3H41_01545.

[Ubiquinone biosynthesis, prokaryotes, chorismate (+ polyprenyl-PP) => ubiquinol (module M00117, complete in this genome)]
Step 1: Chorismate <=> 4-Hydroxybenzoate. 4-Hydroxybenzoate + Pyruvate <=> Chorismate (R01302, EC 4.1.3.40). Catalysed by chorismate lyase: D3H41_16010.
Step 2: 4-Hydroxybenzoate + all-trans-Polyprenyl diphosphate <=> 4-Hydroxy-3-polyprenylbenzoate. all-trans-Polyprenyl diphosphate + 4-Hydroxybenzoate <=> 4-Hydroxy-3-polyprenylbenzoate + Diphosphate (R05000, EC 2.5.1.39). Catalysed by 4-hydroxybenzoate polyprenyltransferase: D3H41_16005.
Step 3: 4-Hydroxy-3-polyprenylbenzoate <=> 2-Polyprenylphenol. 2-Polyprenylphenol + CO2 <=> 4-Hydroxy-3-polyprenylbenzoate (R04985, EC 4.1.1.98). Catalysed by 4-hydroxy-3-polyprenylbenzoate decarboxylase: D3H41_16265; flavin prenyltransferase: D3H41_01560.
Step 4: 2-Polyprenylphenol <=> 2-Polyprenyl-6-hydroxyphenol. 2-Polyprenylphenol + NADPH + H+ + Oxygen <=> 2-Polyprenyl-6-hydroxyphenol + NADP+ + H2O (R08768, EC 1.14.13.240). Catalysed by 2-polyprenylphenol 6-hydroxylase: D3H41_13990.
Step 5: 2-Polyprenyl-6-hydroxyphenol <=> 2-Polyprenyl-6-methoxyphenol. 2-Polyprenyl-6-hydroxyphenol + S-Adenosyl-L-methionine <=> 2-Polyprenyl-6-methoxyphenol + S-Adenosyl-L-homocysteine (R08769, EC 2.1.1.222). Catalysed by 2-polyprenyl-6-hydroxyphenyl methylase / 3-demethylubiquinone-9 3-methyltransferase: ubiG (D3H41_10575).
Step 6: 2-Polyprenyl-6-methoxyphenol <=> 2-Methoxy-6-all-trans-polyprenyl-1,4-benzoquinol. Reaction R12658.
Step 7: 2-Methoxy-6-all-trans-polyprenyl-1,4-benzoquinol <=> 5-Methoxy-2-methyl-3-(all-trans-polyprenyl)benzene-1,4-diol. S-Adenosyl-L-methionine + 2-Methoxy-6-all-trans-polyprenyl-1,4-benzoquinol <=> S-Adenosyl-L-homocysteine + 5-Methoxy-2-methyl-3-(all-trans-polyprenyl)benzene-1,4-diol (R09737, EC 2.1.1.201). Catalysed by demethylmenaquinone methyltransferase / 2-methoxy-6-polyprenyl-1,4-benzoquinol methylase: ubiE.
Step 8: 5-Methoxy-2-methyl-3-(all-trans-polyprenyl)benzene-1,4-diol <=> 3-Demethylubiquinol. 5-Methoxy-2-methyl-3-(all-trans-polyprenyl)benzene-1,4-diol + Reduced acceptor + Oxygen <=> 3-Demethylubiquinol + Acceptor + H2O (R12067, EC 1.14.99.60). Catalysed by 3-demethoxyubiquinol 3-hydroxylase: D3H41_03680.
Step 9: 3-Demethylubiquinol <=> Ubiquinol. S-Adenosyl-L-methionine + 3-Demethylubiquinol <=> S-Adenosyl-L-homocysteine + Ubiquinol (R12657, EC 2.1.1.64). Catalysed by 2-polyprenyl-6-hydroxyphenyl methylase / 3-demethylubiquinone-9 3-methyltransferase: ubiG.

[PreQ1 biosynthesis, GTP => 7-Aminomethyl-7-deazaguanine (module M00988, complete in this genome)]
Step 1: GTP <=> Formamidopyrimidine nucleoside triphosphate. Reaction R00428 (folE), as in step 1 of module M00126.
Step 2: Formamidopyrimidine nucleoside triphosphate <=> 2,5-Diaminopyrimidine nucleoside triphosphate. Reaction R05046 (folE), as in step 2 of module M00126.
Step 3: 2,5-Diaminopyrimidine nucleoside triphosphate <=> 2,5-Diamino-6-(5'-triphosphoryl-3',4'-trihydroxy-2'-oxopentyl)-amino-4-oxopyrimidine. Reaction R05048 (folE), as in step 3 of module M00126.
Step 4: 2,5-Diamino-6-(5'-triphosphoryl-3',4'-trihydroxy-2'-oxopentyl)-amino-4-oxopyrimidine <=> 7,8-Dihydroneopterin 3'-triphosphate. Reaction R04639 (folE), as in step 4 of module M00126.
Step 5: 7,8-Dihydroneopterin 3'-triphosphate <=> 6-Carboxy-5,6,7,8-tetrahydropterin. 7,8-Dihydroneopterin 3'-triphosphate + H2O <=> 6-Carboxy-5,6,7,8-tetrahydropterin + Acetaldehyde + Triphosphate (R09959, EC 4.1.2.50). Catalysed by 6-pyruvoyltetrahydropterin/6-carboxytetrahydropterin synthase: queD (D3H41_10375).
Step 6: 6-Carboxy-5,6,7,8-tetrahydropterin <=> 7-Carboxy-7-carbaguanine. 6-Carboxy-5,6,7,8-tetrahydropterin <=> 7-Carboxy-7-carbaguanine + Ammonia (R10002, EC 4.3.99.3). Catalysed by 7-carboxy-7-deazaguanine synthase: queE (D3H41_08610).
Step 7: 7-Carboxy-7-carbaguanine <=> 7-Cyano-7-carbaguanine. 2 ATP + Ammonia + 7-Carboxy-7-carbaguanine <=> 2 AMP + 2 Diphosphate + 7-Cyano-7-carbaguanine (R09978, EC 6.3.4.20). Catalysed by 7-cyano-7-deazaguanine synthase: queC (D3H41_08605).
Step 8: 7-Cyano-7-carbaguanine <=> 7-Aminomethyl-7-carbaguanine. 7-Aminomethyl-7-carbaguanine + 2 NADP+ <=> 7-Cyano-7-carbaguanine + 2 NADPH + 2 H+ (R07605, EC 1.7.1.13). Catalysed by 7-cyano-7-deazaguanine reductase: queF (D3H41_03515).

[Methylcitrate cycle (module M00982, complete in this genome)]
Step 1: Oxaloacetate + Propanoyl-CoA <=> 2-Methylcitrate. 2-Methylcitrate + CoA <=> Propanoyl-CoA + Oxaloacetate + H2O (R00931, EC 2.3.3.5). Catalysed by 2-methylcitrate synthase: D3H41_08650.
Step 2: 2-Methylcitrate <=> 2-Methyl-trans-aconitate. 2-Methylcitrate <=> 2-Methyl-trans-aconitate + H2O (R11263, EC 4.2.1.117). Catalysed by 2-methylcitrate dehydratase (2-methyl-trans-aconitate forming): acnD (D3H41_08645).
Step 3: 2-Methyl-trans-aconitate <=> (Z)-But-2-ene-1,2,3-tricarboxylate (R11264, EC 5.3.3.-). Catalysed by 2-methylaconitate isomerase: prpF (D3H41_08640).
Step 4: (Z)-But-2-ene-1,2,3-tricarboxylate <=> (2S,3R)-3-Hydroxybutane-1,2,3-tricarboxylate. (2S,3R)-3-Hydroxybutane-1,2,3-tricarboxylate <=> (Z)-But-2-ene-1,2,3-tricarboxylate + H2O (R04425, EC 4.2.1.99). Catalysed by aconitate hydratase 2 / 2-methylisocitrate dehydratase: acnB.
Step 5: (2S,3R)-3-Hydroxybutane-1,2,3-tricarboxylate <=> Succinate. (2S,3R)-3-Hydroxybutane-1,2,3-tricarboxylate <=> Pyruvate + Succinate (R00409, EC 4.1.3.30). Catalysed by isocitrate/methylisocitrate lyase: D3H41_02805; methylisocitrate lyase: D3H41_08655.
Step 6: Succinate <=> Fumarate. Reaction R02164 (D3H41_04315, D3H41_04320, sdhD, frdA, D3H41_15445, D3H41_15450, D3H41_15455), as in step 8 of module M00009.
Step 7: Fumarate <=> (S)-Malate. Reaction R01082 (D3H41_10325, D3H41_15585), as in step 9 of module M00009.
Step 8: (S)-Malate <=> Oxaloacetate. Reaction R00342 (D3H41_01620), as in step 10 of module M00009.

[Shikimate pathway, phosphoenolpyruvate + erythrose-4P => chorismate (module M00022, complete in this genome)]
Step 1: Phosphoenolpyruvate + D-Erythrose 4-phosphate <=> 2-Dehydro-3-deoxy-D-arabino-heptonate 7-phosphate. Phosphoenolpyruvate + D-Erythrose 4-phosphate + H2O <=> 2-Dehydro-3-deoxy-D-arabino-heptonate 7-phosphate + Orthophosphate (R01826, EC 2.5.1.54). Catalysed by 3-deoxy-7-phosphoheptulonate synthase: D3H41_02575, D3H41_08350, D3H41_20080.
Step 2: 2-Dehydro-3-deoxy-D-arabino-heptonate 7-phosphate <=> 3-Dehydroquinate. 2-Dehydro-3-deoxy-D-arabino-heptonate 7-phosphate <=> 3-Dehydroquinate + Orthophosphate (R03083, EC 4.2.3.4). Catalysed by 3-dehydroquinate synthase: D3H41_14925.
Step 3: 3-Dehydroquinate <=> 3-Dehydroshikimate. 3-Dehydroquinate <=> 3-Dehydroshikimate + H2O (R03084, EC 4.2.1.10). Catalysed by 3-dehydroquinate dehydratase II: aroQ (D3H41_15615).
Step 4: 3-Dehydroshikimate <=> Shikimate. Shikimate + NADP+ <=> 3-Dehydroshikimate + NADPH + H+ (R02413, EC 1.1.1.25). Catalysed by shikimate dehydrogenase: D3H41_16480.
Step 5: Shikimate <=> Shikimate 3-phosphate. ATP + Shikimate <=> ADP + Shikimate 3-phosphate (R02412, EC 2.7.1.71). Catalysed by shikimate kinase: D3H41_14930.
Step 6: Shikimate 3-phosphate <=> 5-O-(1-Carboxyvinyl)-3-phosphoshikimate. Phosphoenolpyruvate + Shikimate 3-phosphate <=> Orthophosphate + 5-O-(1-Carboxyvinyl)-3-phosphoshikimate (R03460, EC 2.5.1.19). Catalysed by 3-phosphoshikimate 1-carboxyvinyltransferase: aroA (D3H41_05185).
Step 7: 5-O-(1-Carboxyvinyl)-3-phosphoshikimate <=> Chorismate. 5-O-(1-Carboxyvinyl)-3-phosphoshikimate <=> Chorismate + Orthophosphate (R01714, EC 4.2.3.5). Catalysed by chorismate synthase: D3H41_11990.

[Pyridoxal phosphate biosynthesis, erythrose-4P => pyridoxal-P (module M00124, complete in this genome)]
Step 1: D-Erythrose 4-phosphate <=> 4-Phospho-D-erythronate. D-Erythrose 4-phosphate + NAD+ + H2O <=> 4-Phospho-D-erythronate + NADH + H+ (R01825, EC 1.2.1.72). Catalysed by D-erythrose 4-phosphate dehydrogenase: D3H41_14070.
Step 2: 4-Phospho-D-erythronate <=> 2-Oxo-3-hydroxy-4-phosphobutanoate. 4-Phospho-D-erythronate + NAD+ <=> 2-Oxo-3-hydroxy-4-phosphobutanoate + NADH + H+ (R04210, EC 1.1.1.290). Catalysed by erythronate-4-phosphate dehydrogenase: D3H41_11940.
Step 3: 2-Oxo-3-hydroxy-4-phosphobutanoate <=> O-Phospho-4-hydroxy-L-threonine. O-Phospho-4-hydroxy-L-threonine + 2-Oxoglutarate <=> 2-Oxo-3-hydroxy-4-phosphobutanoate + L-Glutamate (R05085, EC 2.6.1.52). Catalysed by phosphoserine aminotransferase: D3H41_06200.
Step 4: O-Phospho-4-hydroxy-L-threonine <=> 2-Amino-3-oxo-4-phosphonooxybutyrate. O-Phospho-4-hydroxy-L-threonine + NAD+ <=> 2-Amino-3-oxo-4-phosphonooxybutyrate + NADH + H+ (R05681, EC 1.1.1.262). Catalysed by 4-hydroxythreonine-4-phosphate dehydrogenase: pdxA (D3H41_01680).
Step 5: 2-Amino-3-oxo-4-phosphonooxybutyrate <=> 3-Amino-2-oxopropyl phosphate. 2-Amino-3-oxo-4-phosphonooxybutyrate <=> 3-Amino-2-oxopropyl phosphate + CO2 (R07406, EC 1.1.1.262). Catalysed by 4-hydroxythreonine-4-phosphate dehydrogenase: pdxA.
Step 6: 3-Amino-2-oxopropyl phosphate <=> Pyridoxine phosphate. 3-Amino-2-oxopropyl phosphate + 1-Deoxy-D-xylulose 5-phosphate <=> Pyridoxine phosphate + Orthophosphate + 2 H2O (R05838, EC 2.6.99.2). Catalysed by pyridoxine 5-phosphate synthase: D3H41_13905.
Step 7: Pyridoxine phosphate <=> Pyridoxal phosphate. Pyridoxine phosphate + Oxygen <=> Hydrogen peroxide + Pyridoxal phosphate (R00278, EC 1.4.3.5). Catalysed by pyridoxamine 5'-phosphate oxidase: pdxH (D3H41_22625).

[UDP-MurNAc biosynthesis, Fru-6P => UDP-MurNAc (module M00995, complete in this genome)]
Step 1: D-Fructose 6-phosphate <=> D-Glucosamine 6-phosphate. L-Glutamine + D-Fructose 6-phosphate <=> L-Glutamate + D-Glucosamine 6-phosphate (R00768, EC 2.6.1.16). Catalysed by glutamine---fructose-6-phosphate transaminase (isomerizing): glmS (D3H41_01785).
Step 2: D-Glucosamine 6-phosphate <=> alpha-D-Glucosamine 1-phosphate. alpha-D-Glucosamine 1-phosphate <=> D-Glucosamine 6-phosphate (R02060, EC 5.4.2.10). Catalysed by phosphoglucosamine mutase: D3H41_03135, D3H41_13315.
Step 3: alpha-D-Glucosamine 1-phosphate <=> N-Acetyl-alpha-D-glucosamine 1-phosphate. Acetyl-CoA + alpha-D-Glucosamine 1-phosphate <=> CoA + N-Acetyl-alpha-D-glucosamine 1-phosphate (R05332, EC 2.3.1.157). Catalysed by bifunctional UDP-N-acetylglucosamine pyrophosphorylase / glucosamine-1-phosphate N-acetyltransferase: glmU (D3H41_16660).
Step 4: N-Acetyl-alpha-D-glucosamine 1-phosphate <=> UDP-N-acetyl-alpha-D-glucosamine. UTP + N-Acetyl-alpha-D-glucosamine 1-phosphate <=> Diphosphate + UDP-N-acetyl-alpha-D-glucosamine (R00416, EC 2.7.7.23). Catalysed by bifunctional UDP-N-acetylglucosamine pyrophosphorylase / glucosamine-1-phosphate N-acetyltransferase: glmU.
Step 5: UDP-N-acetyl-alpha-D-glucosamine <=> UDP-N-acetyl-3-(1-carboxyvinyl)-D-glucosamine. Phosphoenolpyruvate + UDP-N-acetyl-alpha-D-glucosamine <=> UDP-N-acetyl-3-(1-carboxyvinyl)-D-glucosamine + Orthophosphate (R00660, EC 2.5.1.7). Catalysed by UDP-N-acetylglucosamine 1-carboxyvinyltransferase: murA (D3H41_14465).
Step 6: UDP-N-acetyl-3-(1-carboxyvinyl)-D-glucosamine <=> UDP-N-acetylmuramate. UDP-N-acetylmuramate + NAD+ <=> UDP-N-acetyl-3-(1-carboxyvinyl)-D-glucosamine + NADH + H+ (R03191, EC 1.3.1.98). Catalysed by UDP-N-acetylmuramate dehydrogenase: D3H41_15875. Alternatively: UDP-N-acetylmuramate + NADP+ <=> UDP-N-acetyl-3-(1-carboxyvinyl)-D-glucosamine + NADPH + H+ (R03192, EC 1.3.1.98). Catalysed by UDP-N-acetylmuramate dehydrogenase: D3H41_15875.

[Tryptophan biosynthesis, chorismate => tryptophan (module M00023, complete in this genome)]
Step 1: Chorismate <=> Anthranilate. Chorismate + Ammonia <=> Anthranilate + Pyruvate + H2O (R00985, EC 4.1.3.27). Catalysed by anthranilate synthase component I: D3H41_10710; anthranilate synthase component II: D3H41_10715. Alternatively: Chorismate + L-Glutamine <=> Anthranilate + Pyruvate + L-Glutamate (R00986, EC 4.1.3.27). Catalysed by anthranilate synthase component I: D3H41_10710; anthranilate synthase component II: D3H41_10715.
Step 2: Anthranilate <=> N-(5-Phospho-D-ribosyl)anthranilate. N-(5-Phospho-D-ribosyl)anthranilate + Diphosphate <=> Anthranilate + 5-Phospho-alpha-D-ribose 1-diphosphate (R01073, EC 2.4.2.18). Catalysed by anthranilate phosphoribosyltransferase: trpD (D3H41_10720).
Step 3: N-(5-Phospho-D-ribosyl)anthranilate <=> 1-(2-Carboxyphenylamino)-1-deoxy-D-ribulose 5-phosphate (R03509, EC 5.3.1.24). Catalysed by indole-3-glycerol phosphate synthase / phosphoribosylanthranilate isomerase: trpF (D3H41_10725).
Step 4: 1-(2-Carboxyphenylamino)-1-deoxy-D-ribulose 5-phosphate <=> Indoleglycerol phosphate. 1-(2-Carboxyphenylamino)-1-deoxy-D-ribulose 5-phosphate <=> Indoleglycerol phosphate + CO2 + H2O (R03508, EC 4.1.1.48). Catalysed by indole-3-glycerol phosphate synthase / phosphoribosylanthranilate isomerase: trpF.
Step 5: Indoleglycerol phosphate <=> L-Tryptophan. L-Serine + Indoleglycerol phosphate <=> L-Tryptophan + D-Glyceraldehyde 3-phosphate + H2O (R02722, EC 4.2.1.20). Catalysed by tryptophan synthase alpha chain: D3H41_10735; tryptophan synthase beta chain: trpB (D3H41_10730), trpB (D3H41_16895).

[Glyoxylate cycle (module M00012, complete in this genome)]
Step 1: Acetyl-CoA + Oxaloacetate <=> Citrate. Reaction R00351 (D3H41_04300, D3H41_08650), as in step 1 of module M00009.
Step 2: Citrate <=> cis-Aconitate. Reaction R01325 (acnB), as in step 2 of module M00009.
Step 3: cis-Aconitate <=> Isocitrate. Reaction R01900 (acnB), as in step 2 of module M00009.
Step 4: Isocitrate <=> Glyoxylate. Isocitrate <=> Succinate + Glyoxylate (R00479, EC 4.1.3.1). Catalysed by isocitrate/methylisocitrate lyase: D3H41_02805.
Step 5: Acetyl-CoA + Glyoxylate <=> (S)-Malate. (S)-Malate + CoA <=> Acetyl-CoA + H2O + Glyoxylate (R00472, EC 2.3.3.9). Catalysed by malate synthase: D3H41_02800, D3H41_21610.
Step 6: (S)-Malate <=> Oxaloacetate. Reaction R00342 (D3H41_01620), as in step 10 of module M00009.

[Ornithine biosynthesis, glutamate => ornithine (module M00028, complete in this genome)]
Step 1: L-Glutamate <=> N-Acetyl-L-glutamate. Acetyl-CoA + L-Glutamate <=> CoA + N-Acetyl-L-glutamate (R00259, EC 2.3.1.1). Catalysed by argininosuccinate lyase / amino-acid N-acetyltransferase: D3H41_14985; amino-acid N-acetyltransferase: D3H41_12900.
Step 2: N-Acetyl-L-glutamate <=> N-Acetyl-L-glutamate 5-phosphate. ATP + N-Acetyl-L-glutamate <=> ADP + N-Acetyl-L-glutamate 5-phosphate (R02649, EC 2.7.2.8). Catalysed by acetylglutamate kinase: argB (D3H41_14995).
Step 3: N-Acetyl-L-glutamate 5-phosphate <=> N-Acetyl-L-glutamate 5-semialdehyde. N-Acetyl-L-glutamate 5-semialdehyde + Orthophosphate + NADP+ <=> N-Acetyl-L-glutamate 5-phosphate + NADPH + H+ (R03443, EC 1.2.1.38). Catalysed by N-acetyl-gamma-glutamyl-phosphate reductase: D3H41_15000.
Step 4: N-Acetyl-L-glutamate 5-semialdehyde <=> N-Acetylornithine. N-Acetylornithine + 2-Oxoglutarate <=> N-Acetyl-L-glutamate 5-semialdehyde + L-Glutamate (R02283, EC 2.6.1.11). Catalysed by acetylornithine/N-succinyldiaminopimelate aminotransferase: D3H41_15185.
Step 5: N-Acetylornithine <=> L-Ornithine. N-Acetylornithine + H2O <=> Acetate + L-Ornithine (R00669, EC 3.5.1.16). Catalysed by acetylornithine deacetylase: D3H41_15005.

[Guanine ribonucleotide biosynthesis, IMP => GDP,GTP (module M00050, complete in this genome)]
Step 1: IMP <=> Xanthosine 5'-phosphate. IMP + NAD+ + H2O <=> Xanthosine 5'-phosphate + NADH + H+ (R01130, EC 1.1.1.205). Catalysed by IMP dehydrogenase: D3H41_02965.
Step 2: Xanthosine 5'-phosphate <=> GMP. ATP + Xanthosine 5'-phosphate + Ammonia <=> AMP + Diphosphate + GMP (R01230, EC 6.3.5.2). Catalysed by GMP synthase (glutamine-hydrolysing): D3H41_02970. Alternatively: ATP + Xanthosine 5'-phosphate + L-Glutamine + H2O <=> AMP + Diphosphate + GMP + L-Glutamate (R01231, EC 6.3.5.2). Catalysed by GMP synthase (glutamine-hydrolysing): D3H41_02970.
Step 3: GMP <=> GDP. ATP + GMP <=> ADP + GDP (R00332, EC 2.7.4.8). Catalysed by guanylate kinase: D3H41_00785.
Step 4: GDP <=> GTP. ATP + GDP <=> ADP + GTP (R00330, EC 2.7.4.6). Catalysed by nucleoside-diphosphate kinase: D3H41_02910.

[Pyrimidine ribonucleotide biosynthesis, UMP => UDP/UTP,CDP/CTP (module M00052, complete in this genome)]
Step 1: UMP <=> UDP. ATP + UMP <=> ADP + UDP (R00158, EC 2.7.4.22). Catalysed by uridylate kinase: D3H41_12580.
Step 2: UDP <=> UTP. ATP + UDP <=> ADP + UTP (R00156, EC 2.7.4.6). Catalysed by nucleoside-diphosphate kinase: D3H41_02910.
Step 3: UTP <=> CTP. ATP + UTP + Ammonia <=> ADP + Orthophosphate + CTP (R00571, EC 6.3.4.2). Catalysed by CTP synthase: D3H41_13865. Alternatively: ATP + UTP + L-Glutamine + H2O <=> ADP + Orthophosphate + CTP + L-Glutamate (R00573, EC 6.3.4.2). Catalysed by CTP synthase: D3H41_13865.
Step 4: CTP <=> CDP. ATP + CDP <=> ADP + CTP (R00570, EC 2.7.4.6). Catalysed by nucleoside-diphosphate kinase: D3H41_02910.

[Ectoine biosynthesis, aspartate => ectoine (module M00033, complete in this genome)]
Step 1: L-Aspartate <=> 4-Phospho-L-aspartate. Reaction R00480 (D3H41_07005, D3H41_13785, lysC, D3H41_02320, D3H41_15025), as in step 1 of module M00016.
Step 2: 4-Phospho-L-aspartate <=> L-Aspartate 4-semialdehyde. Reaction R02291 (asd, D3H41_11935), as in step 2 of module M00016.
Step 3: L-Aspartate 4-semialdehyde <=> L-2,4-Diaminobutanoate. L-Glutamate + L-Aspartate 4-semialdehyde <=> 2-Oxoglutarate + L-2,4-Diaminobutanoate (R06977, EC 2.6.1.76). Catalysed by diaminobutyrate-2-oxoglutarate transaminase: ectB (D3H41_06995), D3H41_10625; L-2,4-diaminobutyrate transaminase: D3H41_20765.
Step 4: L-2,4-Diaminobutanoate <=> N(gamma)-Acetyldiaminobutyrate. L-2,4-Diaminobutanoate + Acetyl-CoA <=> N(gamma)-Acetyldiaminobutyrate + CoA (R06978, EC 2.3.1.178). Catalysed by L-2,4-diaminobutyric acid acetyltransferase: ectA (D3H41_06990).
Step 5: N(gamma)-Acetyldiaminobutyrate <=> Ectoine. N(gamma)-Acetyldiaminobutyrate <=> H2O + Ectoine (R06979, EC 4.2.1.108). Catalysed by L-ectoine synthase: D3H41_07000.

[ADP-LDmanHep biosynthesis, sedoheptulose-7P => ADP-LDmanHep (module M00064, complete in this genome)]
Step 1: Sedoheptulose 7-phosphate <=> D-glycero-beta-D-manno-Heptose 7-phosphate (R05645, EC 5.3.1.28). Catalysed by D-sedoheptulose 7-phosphate isomerase: D3H41_12425.
Step 2: D-glycero-beta-D-manno-Heptose 7-phosphate <=> D-glycero-beta-D-manno-Heptose 1,7-bisphosphate. ATP + D-glycero-beta-D-manno-Heptose 7-phosphate <=> ADP + D-glycero-beta-D-manno-Heptose 1,7-bisphosphate (R05646, EC 2.7.1.167). Catalysed by D-beta-D-heptose 7-phosphate kinase / D-beta-D-heptose 1-phosphate adenosyltransferase: hldE (D3H41_01965).
Step 3: D-glycero-beta-D-manno-Heptose 1,7-bisphosphate <=> D-glycero-beta-D-manno-Heptose 1-phosphate. D-glycero-beta-D-manno-Heptose 1,7-bisphosphate + H2O <=> D-glycero-beta-D-manno-Heptose 1-phosphate + Orthophosphate (R05647, EC 3.1.3.82). Catalysed by D-glycero-D-manno-heptose 1,7-bisphosphate phosphatase: D3H41_03545.
Step 4: D-glycero-beta-D-manno-Heptose 1-phosphate <=> ADP-D-glycero-beta-D-manno-heptose. ATP + D-glycero-beta-D-manno-Heptose 1-phosphate <=> Diphosphate + ADP-D-glycero-beta-D-manno-heptose (R05644, EC 2.7.7.70). Catalysed by D-beta-D-heptose 7-phosphate kinase / D-beta-D-heptose 1-phosphate adenosyltransferase: hldE.
Step 5: ADP-D-glycero-beta-D-manno-heptose <=> ADP-L-glycero-beta-D-manno-heptose (R05176, EC 5.1.3.20). Catalysed by ADP-L-glycero-D-manno-heptose 6-epimerase: D3H41_01080.

[Tyrosine degradation, tyrosine => homogentisate (module M00044, complete in this genome)]
Step 1: L-Tyrosine <=> 3-(4-Hydroxyphenyl)pyruvate. L-Tyrosine + 2-Oxoglutarate <=> 3-(4-Hydroxyphenyl)pyruvate + L-Glutamate (R00734, EC 2.6.1.1, 2.6.1.57, 2.6.1.9). Catalysed by aspartate aminotransferase: D3H41_18130; histidinol-phosphate aminotransferase: D3H41_05725; aromatic-amino-acid transaminase: D3H41_10410.
Step 2: 3-(4-Hydroxyphenyl)pyruvate <=> Homogentisate. 3-(4-Hydroxyphenyl)pyruvate + Oxygen <=> Homogentisate + CO2 (R02521, EC 1.13.11.27). Catalysed by 4-hydroxyphenylpyruvate dioxygenase: hppD (D3H41_06670).
Step 3: Homogentisate <=> 4-Maleylacetoacetate. Homogentisate + Oxygen <=> 4-Maleylacetoacetate (R02519, EC 1.13.11.5). Catalysed by homogentisate 1,2-dioxygenase: D3H41_06675.
Step 4: 4-Maleylacetoacetate <=> 4-Fumarylacetoacetate (R03181, EC 5.2.1.2). Catalysed by maleylacetoacetate isomerase: maiA (D3H41_06685).
Step 5: 4-Fumarylacetoacetate <=> Acetoacetate + Fumarate. Acetoacetate + Fumarate <=> 4-Fumarylacetoacetate + H2O (R01364, EC 3.7.1.2). Catalysed by fumarylacetoacetate (FAA) hydrolase: D3H41_06680.

[NAD biosynthesis, aspartate => quinolinate => NAD (module M00115, complete in this genome)]
Step 1: L-Aspartate <=> Iminoaspartate. L-Aspartate + Oxygen <=> Iminoaspartate + Hydrogen peroxide (R00481, EC 1.4.3.16). Catalysed by L-aspartate oxidase: D3H41_13960.
Step 2: Iminoaspartate <=> Quinolinate. Quinolinate + 2 H2O + Orthophosphate <=> Iminoaspartate + Glycerone phosphate (R04292, EC 2.5.1.72). Catalysed by quinolinate synthase: nadA (D3H41_05390).
Step 3: Quinolinate <=> Nicotinate D-ribonucleotide. Nicotinate D-ribonucleotide + Diphosphate + CO2 <=> Quinolinate + 5-Phospho-alpha-D-ribose 1-diphosphate (R03348, EC 2.4.2.19). Catalysed by nicotinate-nucleotide pyrophosphorylase (carboxylating): D3H41_13605.
Step 4: Nicotinate D-ribonucleotide <=> Deamino-NAD+. ATP + Nicotinate D-ribonucleotide <=> Diphosphate + Deamino-NAD+ (R03005, EC 2.7.7.18). Catalysed by nicotinate-nucleotide adenylyltransferase: D3H41_24370.
Step 5: Deamino-NAD+ <=> NAD+. ATP + Deamino-NAD+ + Ammonia <=> AMP + Diphosphate + NAD+ (R00189, EC 6.3.1.5). Catalysed by NAD+ synthase: D3H41_24365.

[Coenzyme A biosynthesis, pantothenate => CoA (module M00120, complete in this genome)]
Step 1: Pantothenate <=> D-4'-Phosphopantothenate. ATP + Pantothenate <=> ADP + D-4'-Phosphopantothenate (R03018, EC 2.7.1.33). Catalysed by type I pantothenate kinase: D3H41_15865.
Step 2: D-4'-Phosphopantothenate <=> (R)-4'-Phosphopantothenoyl-L-cysteine. CTP + D-4'-Phosphopantothenate + L-Cysteine <=> CMP + Diphosphate + (R)-4'-Phosphopantothenoyl-L-cysteine (R04231, EC 6.3.2.5). Catalysed by phosphopantothenoylcysteine decarboxylase / phosphopantothenate---cysteine ligase: coaBC (D3H41_00930).
Step 3: (R)-4'-Phosphopantothenoyl-L-cysteine <=> Pantetheine 4'-phosphate. (R)-4'-Phosphopantothenoyl-L-cysteine <=> Pantetheine 4'-phosphate + CO2 (R03269, EC 4.1.1.36). Catalysed by phosphopantothenoylcysteine decarboxylase / phosphopantothenate---cysteine ligase: coaBC.
Step 4: Pantetheine 4'-phosphate <=> Dephospho-CoA. ATP + Pantetheine 4'-phosphate <=> Diphosphate + Dephospho-CoA (R03035, EC 2.7.7.3). Catalysed by pantetheine-phosphate adenylyltransferase: D3H41_00970.
Step 5: Dephospho-CoA <=> CoA. ATP + Dephospho-CoA <=> ADP + CoA (R00130, EC 2.7.1.24). Catalysed by dephospho-CoA kinase: D3H41_13630.

[Biotin biosynthesis, pimeloyl-ACP/CoA => biotin (module M00123, complete in this genome)]
Step 1: Pimeloyl-[acyl-carrier protein] <=> 8-Amino-7-oxononanoate. Pimeloyl-[acyl-carrier protein] + L-Alanine <=> 8-Amino-7-oxononanoate + Acyl-carrier protein + CO2 (R10124, EC 2.3.1.47). Catalysed by 8-amino-7-oxononanoate synthase: bioF (D3H41_05610).
Step 2: New starting compound: Pimeloyl-CoA <=> 8-Amino-7-oxononanoate. Pimeloyl-CoA + L-Alanine <=> 8-Amino-7-oxononanoate + CoA + CO2 (R03210, EC 2.3.1.47). Catalysed by 8-amino-7-oxononanoate synthase: bioF.
Step 3: 8-Amino-7-oxononanoate <=> 7,8-Diaminononanoate. S-Adenosyl-L-methionine + 8-Amino-7-oxononanoate <=> S-Adenosyl-4-methylthio-2-oxobutanoate + 7,8-Diaminononanoate (R03231, EC 2.6.1.62). Catalysed by adenosylmethionine---8-amino-7-oxononanoate aminotransferase: D3H41_05600.
Step 4: 7,8-Diaminononanoate <=> Dethiobiotin. ATP + 7,8-Diaminononanoate + CO2 <=> ADP + Orthophosphate + Dethiobiotin (R03182, EC 6.3.3.3). Catalysed by dethiobiotin synthetase: bioD (D3H41_05620).
Step 5: Dethiobiotin <=> Biotin. Dethiobiotin + Sulfur donor + 2 S-Adenosyl-L-methionine + 2 e- + 2 H+ <=> Biotin + 2 L-Methionine + 2 5'-Deoxyadenosine (R01078, EC 2.8.1.6). Catalysed by biotin synthase: bioB (D3H41_05605).
